Recon2.2_FBC_trimmed_final (PhysiCelldFBA/dfba_sbml_models): Heme Degradation
Organism: an organism or community that the file does not name
3 reactions and 5 genes.
The model file names no subsystems; reactions are grouped by the subsystem or pathway that their identifiers have in BiGG, VMH, KEGG or MetaCyc, so a group may be only a fragment of its pathway.

- 5 proton + 3 NADPH(4-) + 3 dioxygen + ferroheme b => biliverdin(2-) + carbon monoxide + iron(2+) + 3 water + 3 NADP(3-) in the cytoplasm. Heme oxygenase 1 (EC 1.14.99.3), encoded by HGNC_5013 or HGNC_5014.
- biliverdin(2-) + proton + NADPH(4-) => bilirubin(2-) + NADP(3-) in the cytoplasm. Nad(p)h biliverdin reductase (EC 1.3.1.24), encoded by HGNC_1062 or HGNC_1063.
- mono(glucosyluronic acid)bilirubin(2-) + UDP-alpha-D-glucuronate(3-) => bis(beta-glucosyluronate)bilirubin + 2 proton + UDP(3-) in the endoplasmic reticulum. bilirubin di-glucuronide production, encoded by HGNC_12540.

Genes: HGNC_1062, HGNC_1063, HGNC_5013, HGNC_5014, HGNC_12540